One subsystem of EMBL GEMs Serratia fonticola DSM 4576, a genome-scale metabolic model of Serratia fonticola DSM 4576: 5 reactions and 11 genes.
The model file names no subsystems; reactions are grouped by the subsystem or pathway that their identifiers have in BiGG, VMH, KEGG or MetaCyc, so a group may be only a fragment of its pathway.

reaction | equation | compartment | EC | gene rule | PMID
Lacaldehyde reductase (R-propane-1,2-diol forming) | H+ + D-Lactaldehyde + NADH ⇌ (R)-Propane-1,2-diol + NAD+ | cytosol | 1.1.1.77 | fucO | -
Methylglyoxal synthase | Dihydroxyacetone phosphate → Methylglyoxal + Phosphate | cytosol | 4.2.3.3 | WN53_RS18065 or yegS (can also be spontaneous) | -
Aldose reductase (methylglyoxal) | H+ + Methylglyoxal + NADPH → Acetol + NADP+ | cytosol | 1.1.1.- | dkgA or dkgB or WN53_RS14205 or WN53_RS01970 or mgrA | -
Lactoylglutathione lyase | Reduced glutathione + Methylglyoxal → (R)-S-Lactoylglutathione | cytosol | 4.4.1.5 | gloA | -
Hydroxyacylglutathione hydrolase | H2O + (R)-S-Lactoylglutathione → Reduced glutathione + H+ + D-Lactate | cytosol | 3.1.2.6 | gloB or WN53_RS17910 | -

Genes: dkgA, dkgB, WN53_RS14205, WN53_RS01970, mgrA, gloB, WN53_RS17910, fucO, gloA, WN53_RS18065, yegS

Subsystem: Methylglyoxal Metabolism